Cardiolipin Biosynthesis CL(i-13:0/i-12:0/i-15:0/i-16:0) (SMP0057056, PW057977)

Organism: Homo sapiens
Category: Metabolite Pathway / Disease

Description
Cardiolipin (CL) is an important component of the inner mitochondrial membrane where it constitutes about 20% of the total lipid composition. It is essential for the optimal function of numerous enzymes that are involved in mitochondrial energy metabolism. (Wikipedia) Cardiolipin biosynthesis occurs mainly in the mitochondria, but there also exists an alternative synthesis route for CDP-diacylglycerol that takes place in the endoplasmic reticulum. This second route may supplement this pathway. All membrane-localized enzymes are coloured dark green in the image. First, dihydroxyacetone phosphate (or glycerone phosphate) from glycolysis is used by the cytosolic enzyme glycerol-3-phosphate dehydrogenase [NAD(+)] to synthesize sn-glycerol 3-phosphate. Second, the mitochondrial outer membrane enzyme glycerol-3-phosphate acyltransferase esterifies an acyl-group to the sn-1 position of sn-glycerol 3-phosphate to form 1-acyl-sn-glycerol 3-phosphate (lysophosphatidic acid or LPA). Third, the enzyme 1-acyl-sn-glycerol-3-phosphate acyltransferase converts LPA into phosphatidic acid (PA or 1,2-diacyl-sn-glycerol 3-phosphate) by esterifying an acyl-group to the sn-2 position of the glycerol backbone. PA is then transferred to the inner mitochondrial membrane to continue cardiolipin synthesis. Fourth, magnesium-dependent phosphatidate cytidylyltransferase catalyzes the conversion of PA into CDP-diacylglycerol. Fifth, CDP-diacylglycerol--glycerol-3-phosphate 3-phosphatidyltransferase synthesizes phosphatidylglycerophosphate (PGP). Sixth, phosphatidylglycerophosphatase and protein-tyrosine phosphatase dephosphorylates PGP to form phosphatidylglycerol (PG). Last, cardiolipin synthase catalyzes the synthesis of cardiolipin by transferring a phosphatidyl group from a second CDP-diacylglycerol to PG. It requires a divalent metal cation cofactor. Newly synthesized cardiolipins undergo remodeling, a process carried out by the enzyme tafazzin. A mutated tafazzin gene disrupts this post-synthetic remodeling and causes Barth syndrome (BTHS), an X-linked human disease (PMID: 16973164). BTHS patients seem to lack acyl specificity and consequently, many potential cardiolipin species can exist (PMID: 16226238).

Steps
1. NADH + Dihydroxyacetone phosphate + Hydrogen Ion => NAD + Glycerol 3-phosphate; catalysed by Glycerol-3-phosphate dehydrogenase [NAD(+)], cytoplasmic (GPD1)
2. Isotridecanoyl-CoA + Glycerol 3-phosphate => Coenzyme A + LPA(i-13:0/0:0); catalysed by Glycerol-3-phosphate acyltransferase 1, mitochondrial (GPAM)
3. LPA(i-13:0/0:0) + Isododecanoyl-CoA => Coenzyme A + PA(i-13:0/i-12:0); catalysed by 1-acyl-sn-glycerol-3-phosphate acyltransferase epsilon (AGPAT5)
4. Cytidine triphosphate + PA(i-13:0/i-12:0) => CDP-DG(i-13:0/i-12:0) + Pyrophosphate; catalysed by Phosphatidate cytidylyltransferase 2 (CDS2); EC 2.7.7.41
5. CDP-DG(i-13:0/i-12:0) + Glycerol 3-phosphate => Cytidine monophosphate + PGP(i-13:0/i-12:0); catalysed by CDP-diacylglycerol--glycerol-3-phosphate 3-phosphatidyltransferase, mitochondrial (PGS1); EC 2.7.8.5
6. Water + PGP(i-13:0/i-12:0) => PG(i-13:0/i-12:0) + Phosphate; catalysed by Phosphatidylglycerophosphatase and protein-tyrosine phosphatase 1 (PTPMT1)
7. PG(i-13:0/i-12:0) + CDP-DG(i-15:0/i-16:0) => Cytidine monophosphate + CL(i-13:0/i-12:0/i-15:0/i-16:0); catalysed by Cardiolipin synthase (CRLS1)

Linked pathways
Glycolysis via Dihydroxyacetone phosphate

Proteins
Phosphatidate cytidylyltransferase 2 (CDS2, O95674); Cardiolipin synthase (CRLS1, Q9UJA2); CDP-diacylglycerol--glycerol-3-phosphate 3-phosphatidyltransferase, mitochondrial (PGS1, Q32NB8); Glycerol-3-phosphate acyltransferase 1, mitochondrial (GPAM, Q9HCL2); Glycerol-3-phosphate dehydrogenase [NAD(+)], cytoplasmic (GPD1, P21695); Phosphatidylglycerophosphatase and protein-tyrosine phosphatase 1 (PTPMT1, Q8WUK0); 1-acyl-sn-glycerol-3-phosphate acyltransferase epsilon (AGPAT5, Q9NUQ2)

Metabolites
CDP-DG(i-13:0/i-12:0); CDP-DG(i-15:0/i-16:0); CL(i-13:0/i-12:0/i-15:0/i-16:0); Coenzyme A; Cytidine monophosphate; Cytidine triphosphate; Dihydroxyacetone phosphate; Glycerol 3-phosphate; Hydrogen Ion; Isododecanoyl-CoA; Isotridecanoyl-CoA; LPA(i-13:0/0:0); NAD; NADH; PA(i-13:0/i-12:0); PG(i-13:0/i-12:0); PGP(i-13:0/i-12:0); Phosphate; Pyrophosphate; Water

References
PMID 16678169, PMID 21173190, PMID 22409430, PMID 18238778, PMID 16460752, PMID 24549054, PMID 7772607, PMID 14702039, PMID 17974005